One subsystem of CC (cumbof/muODE), a genome-scale metabolic model of an organism or community that the file does not name: 6 reactions and 4 genes.

1. alanine racemase, EC 5.1.1.10, 5.1.1.1
   L-Alanine <=> D-Alanine  (cytosol)
   Genes: CP102277_1_1368 or CP102277_1_2793 or CP102277_1_2870 or CP102277_1_321
   KEGG R00401; MetaNetX MNXR95693

2. glutamine racemase, EC 5.1.1.10, 5.1.1.1
   L-Glutamine <=> D-Glutamine  (cytosol)
   Genes: CP102277_1_1368 or CP102277_1_2793 or CP102277_1_2870 or CP102277_1_321
   KEGG R00579; MetaNetX MNXR106589

3. serine racemase, EC 5.1.1.10, 5.1.1.1
   L-Serine <=> D-Serine  (cytosol)
   Genes: CP102277_1_1368 or CP102277_1_2793 or CP102277_1_2870 or CP102277_1_321
   KEGG R00589; MetaNetX MNXR104348

4. ornithine racemase, EC 5.1.1.10, 5.1.1.1
   Ornithine <=> D-Ornithine  (cytosol)
   Genes: CP102277_1_1368 or CP102277_1_2793 or CP102277_1_2870 or CP102277_1_321
   KEGG R00672; MetaNetX MNXR106636

5. 2-Amino-3-mercaptopropionic acid racemase, EC 5.1.1.10, 5.1.1.1
   L-Cysteine <=> D-Cysteine  (cytosol)
   Genes: CP102277_1_1368 or CP102277_1_2793 or CP102277_1_2870 or CP102277_1_321
   KEGG R00903; MetaNetX MNXR106740

6. amino-acid racemase, EC 5.1.1.10, 5.1.1.1
   L-Amino acid <=> D-Amino acid  (cytosol)
   Genes: CP102277_1_1368 or CP102277_1_2793 or CP102277_1_2870 or CP102277_1_321
   KEGG R01265; MetaNetX MNXR106895

Subsystem: ansatrienin biosynthesis